Pseudomonas_SEED_model (Waschina/gapseqEval): Phosphonate and phosphinate metabolism
Organism: an organism or community that the file does not name
3 reactions and 4 genes.
The model file names no subsystems; reactions are grouped by the subsystem or pathway that their identifiers have in BiGG, VMH, KEGG or MetaCyc, so a group may be only a fragment of its pathway.

- CTP + Ciliatine <-> PPi + H+ + CMPciliatine in the cytosol_0. CTP:ethanolamine-phosphate cytidylyltransferase (EC 2.7.7.14), encoded by 6666666.524384.peg.5183 or 6666666.524384.peg.4237.
- Pyruvate + Ciliatine <-> L-Alanine + Phosphonoacetaldehyde in the cytosol_0. (2-Aminoethyl)phosphonate:pyruvate aminotransferase (EC 2.6.1.37), encoded by 6666666.524384.peg.1381.
- H2O + Phosphonoacetaldehyde -> Phosphate + H+ + Acetaldehyde in the cytosol_0. 2-Phosphonoacetaldehyde phosphonohydrolase (EC 3.11.1.1), encoded by 6666666.524384.peg.1382.

Genes: 6666666.524384.peg.5183, 6666666.524384.peg.4237, 6666666.524384.peg.1382, 6666666.524384.peg.1381